Pseudomonas_E_sp__S8_bc07__testmultiplegenomes_RAST_fbamodel_SEED_model (TheMEMOLab/SalmonMicrobialGenomeAtlas_SMGA): Sulfur metabolism
Organism: an organism or community that the file does not name
5 reactions and 16 genes.
The model file names no subsystems; reactions are grouped by the subsystem or pathway that their identifiers have in BiGG, VMH, KEGG or MetaCyc, so a group may be only a fragment of its pathway.

reaction | equation | compartment | EC | gene rule | PMID
rxn11934_c0: AMP sulfite acceptor oxidoreductase adenosine 5 phosphosulfate forming | APS + FADH2 => FAD + AMP + 2 H+ + Sulfite | cytosol_0 | 1.8.99.2 | (Pseudomonas_E_sp._S8_bc07__testmultiplegenomes.RAST.CDS.1696 or Pseudomonas_E_sp._S8_bc07__testmultiplegenomes.RAST.CDS.1697 or Pseudomonas_E_sp._S8_bc07__testmultiplegenomes.RAST.CDS.1698) and Pseudomonas_E_sp._S8_bc07__testmultiplegenomes.RAST.CDS.1695 | -
rxn00623_c0: hydrogen-sulfide:NADP+ oxidoreductase | 3 NADPH + 3 H+ + Sulfite => 3 H2O + 3 NADP + H2S | cytosol_0 | 1.8.1.2, 1.8.2.2 | Pseudomonas_E_sp._S8_bc07__testmultiplegenomes.RAST.CDS.702 and Pseudomonas_E_sp._S8_bc07__testmultiplegenomes.RAST.CDS.4314 | -
rxn01416_c0: thiosulfate:cyanide sulfurtranserase | HCN + H2S2O3 <=> H+ + Sulfite + Thiocyanate | cytosol_0 | 2.8.1.1 | (Pseudomonas_E_sp._S8_bc07__testmultiplegenomes.RAST.CDS.3882 or Pseudomonas_E_sp._S8_bc07__testmultiplegenomes.RAST.CDS.4937) or Pseudomonas_E_sp._S8_bc07__testmultiplegenomes.RAST.CDS.5168 | -
rxn05239_c0: adenosine 3 5 bisphosphate sulfite oxidized thioredoxin oxidoreductase 3 phosphoadenosine 5 phosphosulfate forming | 3-phosphoadenylylsulfate + trdrd => Adenosine 3-5-bisphosphate + H+ + Sulfite + trdox | cytosol_0 | 1.8.4.8 | Pseudomonas_E_sp._S8_bc07__testmultiplegenomes.RAST.CDS.2431 or (Pseudomonas_E_sp._S8_bc07__testmultiplegenomes.RAST.CDS.4820 or Pseudomonas_E_sp._S8_bc07__testmultiplegenomes.RAST.CDS.6746 or Pseudomonas_E_sp._S8_bc07__testmultiplegenomes.RAST.CDS.6385 or Pseudomonas_E_sp._S8_bc07__testmultiplegenomes.RAST.CDS.6561) | -
rxn08468_c0: FMNH2-dependent monooxygenase (methanesulfonate) | O2 + FMNH2 + methanesulfonate => H2O + FMN + Formaldehyde + H+ + Sulfite | cytosol_0 | 1.14.14.34 | Pseudomonas_E_sp._S8_bc07__testmultiplegenomes.RAST.CDS.4862 or Pseudomonas_E_sp._S8_bc07__testmultiplegenomes.RAST.CDS.2581 | -

Genes: Pseudomonas_E_sp._S8_bc07__testmultiplegenomes.RAST.CDS.702, Pseudomonas_E_sp._S8_bc07__testmultiplegenomes.RAST.CDS.4314, Pseudomonas_E_sp._S8_bc07__testmultiplegenomes.RAST.CDS.1696, Pseudomonas_E_sp._S8_bc07__testmultiplegenomes.RAST.CDS.1697, Pseudomonas_E_sp._S8_bc07__testmultiplegenomes.RAST.CDS.1698, Pseudomonas_E_sp._S8_bc07__testmultiplegenomes.RAST.CDS.1695, Pseudomonas_E_sp._S8_bc07__testmultiplegenomes.RAST.CDS.3882, Pseudomonas_E_sp._S8_bc07__testmultiplegenomes.RAST.CDS.4937, Pseudomonas_E_sp._S8_bc07__testmultiplegenomes.RAST.CDS.5168, Pseudomonas_E_sp._S8_bc07__testmultiplegenomes.RAST.CDS.2431, Pseudomonas_E_sp._S8_bc07__testmultiplegenomes.RAST.CDS.4820, Pseudomonas_E_sp._S8_bc07__testmultiplegenomes.RAST.CDS.6746, Pseudomonas_E_sp._S8_bc07__testmultiplegenomes.RAST.CDS.6385, Pseudomonas_E_sp._S8_bc07__testmultiplegenomes.RAST.CDS.6561, Pseudomonas_E_sp._S8_bc07__testmultiplegenomes.RAST.CDS.4862, Pseudomonas_E_sp._S8_bc07__testmultiplegenomes.RAST.CDS.2581